Path2Models BMID000000142672: Pyrimidine metabolism
Organism: Sinorhizobium meliloti Rm41
55 reactions and 47 genes.
The model assigns no subsystems; reactions are grouped by the KEGG pathway of their KEGG reaction, so a group may be only a fragment of its pathway. Arrows are two-way because the pipeline did not curate directions.

- UDP + ADP <-> ATP + UMP(2-) in the intracellular. ATP:UMP phosphotransferase (EC 2.7.4.14, 2.7.4.22, 2.7.4.25, 2.7.4.4), encoded by BN406_01229 or BN406_03385.
- uracil + 5-phosphoribosyl diphosphate <-> diphosphate(3-) + UMP(2-) in the intracellular. UMP:diphosphate phospho-alpha-D-ribosyltransferase (EC 2.4.2.9), encoded by BN406_03265.
- orotate + 5-phosphoribosyl diphosphate <-> diphosphate(3-) + orotidine 5'-phosphate(3-) in the intracellular. Orotidine-5'-phosphate:diphosphate phospho-alpha-D-ribosyl-transferase (EC 2.4.2.10), encoded by BN406_00129.
- H(+) + orotidine 5'-phosphate(3-) <-> CO(2) + UMP(2-) in the intracellular. orotidine-5'-phosphate carboxy-lyase (UMP-forming) (EC 4.1.1.23), encoded by BN406_03463.
- H2O + UMP(2-) <-> uridine + phosphate in the intracellular. Uridine 5'-monophosphate phosphohydrolase (EC 3.1.3.1, 3.1.3.2, 3.1.3.25, 3.1.3.31, 3.1.3.5, 3.1.4.16), encoded by BN406_01264 or BN406_02660.
- H(+) + H2O + cytidine <-> NH4(+) + uridine in the intracellular. Cytidine aminohydrolase (EC 3.5.4.5), encoded by BN406_03262.
- H(+) + H2O + CTP(3-) <-> UTP (3-) + NH4(+) in the intracellular. CTP aminohydrolase (EC 3.5.4.13), encoded by BN406_00156.
- 2 H(+) + CTP(3-) + ADP + phosphate <-> UTP (3-) + NH4(+) + ATP in the intracellular. UTP:ammonia ligase (ADP-forming) (EC 6.3.4.2), encoded by BN406_01172.
- H(+) + H2O + cytosine <-> NH4(+) + uracil in the intracellular. Cytosine aminohydrolase (EC 3.5.4.1), encoded by BN406_03516.
- H(+) + H2O + dCTP(3-) <-> NH4(+) + dUTP(3-) in the intracellular. dCTP aminohydrolase (EC 3.5.4.13, 3.5.4.14), encoded by BN406_00156.
- H2O + dUTP(3-) <-> H(+) + diphosphate(3-) + dUMP in the intracellular. dUTP nucleotidohydrolase (EC 3.6.1.19, 3.6.1.23), encoded by BN406_03476 or BN406_00007.
- dUDP + ADP <-> dUMP + ATP in the intracellular. ATP:dUMP phosphotransferase (EC 2.7.4.14, 2.7.4.22, 2.7.4.25, 2.7.4.4, 2.7.4.9, 2.7.4.-), encoded by BN406_01339.
- H(+) + dUMP + ADP <-> ATP + 2'-deoxyuridine in the intracellular. ATP:deoxyuridine 5'-phosphotransferase (EC 2.7.1.21, 2.7.1.76), encoded by BN406_02246.
- H(+) + H2O + 2'-deoxycytidine <-> NH4(+) + 2'-deoxyuridine in the intracellular. Deoxycytidine aminohydrolase (EC 3.5.4.14, 3.5.4.5), encoded by BN406_03262.
- 2'-deoxyuridine + phosphate <-> uracil + 2-deoxy-alpha-D-ribose 1-phosphate(2-) in the intracellular. deoxyuridine:orthophosphate 2-deoxy-D-ribosyltransferase (EC 2.4.2.1, 2.4.2.2, 2.4.2.23, 2.4.2.4), encoded by BN406_03263 or BN406_03264.
- thymidine + phosphate <-> thymine + 2-deoxy-alpha-D-ribose 1-phosphate(2-) in the intracellular. thymidine:phosphate deoxy-alpha-D-ribosyltransferase (EC 2.4.2.2, 2.4.2.4), encoded by BN406_03264.
- H(+) + H2O + 5-methylcytosine <-> NH4(+) + thymine in the intracellular. 5-Methylcytosine aminohydrolase (EC 3.5.4.1), encoded by BN406_03516.
- H2O + pseudouridine 5'-phosphate(2-) <-> uracil + D-ribose 5-phosphate in the intracellular. uracil hydro-lyase (adding D-ribose 5-phosphate;pseudouridine-5'-phosphate-forming) (EC 3.2.-.-, 4.2.1.70), encoded by BN406_01534.
- (6R)-5,10-methylenetetrahydrofolate + dUMP <-> dTMP + dihydrofolate(2-) in the intracellular. 5,10-Methylenetetrahydrofolate:dUMP C-methyltransferase (EC 2.1.1.45), encoded by BN406_01950.
- dTDP + ADP <-> dTMP + ATP in the intracellular. ATP:dTMP phosphotransferase (EC 2.7.4.12, 2.7.4.9), encoded by BN406_01339.
- H2O + dTMP <-> thymidine + phosphate in the intracellular. Thymidylate 5'-phosphohydrolase (EC 3.1.3.35, 3.1.3.5), encoded by BN406_01264 or BN406_02660.
- H(+) + dTMP + ADP <-> ATP + thymidine in the intracellular. ATP:thymidine 5'-phosphotransferase (EC 2.7.1.21), encoded by BN406_02246.
- diphosphate(3-) + A 3'-phosphopolynucleotide <-> UTP (3-) + A 3'-phosphopolynucleotide in the intracellular. UTP:RNA uridylyltransferase (EC 2.7.7.48, 2.7.7.52, 2.7.7.6), encoded by BN406_00799 or BN406_01078 or BN406_01079 or BN406_01111.
- UDP + A 3'-phosphopolynucleotide <-> A 3'-phosphopolynucleotide + phosphate in the intracellular. polyribonucleotide:phosphate uridylyltransferase (EC 2.7.7.8), encoded by BN406_03375.
- A 3'-phosphopolynucleotide + CTP(3-) <-> diphosphate(3-) + A 3'-phosphopolynucleotide in the intracellular. CTP:RNA cytidylyltransferase (DNA-directed) (EC 2.7.7.48, 2.7.7.6), encoded by BN406_00799 or BN406_01078 or BN406_01079 or BN406_01111.
- CDP + A 3'-phosphopolynucleotide <-> A 3'-phosphopolynucleotide + phosphate in the intracellular. polyribonucleotide:phosphate cytidylyltransferase (EC 2.7.7.8), encoded by BN406_03375.
- diphosphate(3-) + DNA <-> dCTP(3-) + DNA in the intracellular. Deoxycytidine triphosphate:DNA deoxynucleotidyltransferase (DNA-directed) (EC 2.7.7.7), encoded by BN406_00891 or BN406_01023 or BN406_01338 or BN406_03128 or BN406_03141 or BN406_03305 or BN406_03361 or BN406_03466 or BN406_04940.
- H(+) + ATP + dCDP <-> dCTP(3-) + ADP in the intracellular. ATP:dCDP phosphotransferase (EC 2.7.4.6), encoded by BN406_00899.
- diphosphate(3-) + DNA <-> dTTP(3-) + DNA in the intracellular. deoxythymidine triphosphate:DNA deoxynucleotidyltransferase (DNA-directed) (EC 2.7.7.7), encoded by BN406_00891 or BN406_01023 or BN406_01338 or BN406_03128 or BN406_03141 or BN406_03305 or BN406_03361 or BN406_03466 or BN406_04940.
- H(+) + dTDP + ATP <-> dTTP(3-) + ADP in the intracellular. ATP:dTDP phosphotransferase (EC 2.7.4.6), encoded by BN406_00899.
- H(+) + diphosphate(3-) + UMP(2-) <-> UTP (3-) + H2O in the intracellular. Uridine triphosphate pyrophosphohydrolase (EC 3.1.3.31, 3.1.4.1, 3.6.1.19, 3.6.1.23, 3.6.1.8, 3.6.1.9), encoded by BN406_01198 or BN406_00007.
- H(+) + UDP + ATP <-> UTP (3-) + ADP in the intracellular. ATP:UDP phosphotransferase (EC 2.7.4.6), encoded by BN406_00899.
- 2 H(+) + CTP(3-) + ADP + L-glutamate + phosphate <-> UTP (3-) + H2O + ATP + L-glutamine zwitterion in the intracellular. UTP:L-glutamine amido-ligase (ADP-forming) (EC 6.3.4.2), encoded by BN406_01172.
- H2O + 2 ATP + L-glutamine zwitterion + bicarbonate <-> 2 H(+) + carbamoyl phosphate(2-) + 2 ADP + L-glutamate + phosphate in the intracellular. hydrogen-carbonate:L-glutamine amido-ligase (ADP-forming, carbamate-phosphorylating) (EC 6.3.5.5), encoded by BN406_01309 or BN406_02171 or BN406_05921.
- H(+) + N-carbamoyl-L-aspartate(2-) + phosphate <-> carbamoyl phosphate(2-) + L-aspartate(1-) in the intracellular. carbamoyl-phosphate:L-aspartate carbamoyltransferase (EC 2.1.3.2), encoded by BN406_01038.
- H2O + CTP(3-) <-> H(+) + diphosphate(3-) + CMP in the intracellular. CTP diphosphohydrolase (diphosphate-forming) (EC 3.6.1.-, 3.6.1.19, 3.6.1.8), encoded by BN406_01198.
- H(+) + ATP + dUDP <-> dUTP(3-) + ADP in the intracellular. ATP:dUDP phosphotransferase (EC 2.7.4.6), encoded by BN406_00899.
- H2O + UDP-D-glucose(2-) <-> 2 H(+) + UMP(2-) + alpha-D-glucose 1-phosphate(2-) in the intracellular. UDP-glucose glucophosphohydrolase (EC 3.6.1.45, 3.6.1.8, 3.6.1.9), encoded by BN406_01198.
- orotate + succinate(2-) <-> (S)-dihydroorotate + fumarate(2-) in the intracellular. (S)-dihydroorotate:fumarate oxidoreductase (EC 1.3.98.1), encoded by BN406_00183.
- H2O + (S)-dihydroorotate <-> H(+) + N-carbamoyl-L-aspartate(2-) in the intracellular. (S)-dihydroorotate amidohydrolase (EC 3.5.2.3), encoded by BN406_00128 or BN406_01037.
- orotate + a quinol <-> a quinone + (S)-dihydroorotate in the intracellular. (S)-dihydroorotate:quinone oxidoreductase (EC 1.3.5.2), encoded by BN406_00183.
- H(+) + NADH(2-) + orotate <-> (S)-dihydroorotate + NAD(+) in the intracellular. (S)-dihydroorotate:NAD+ oxidoreductase (EC 1.3.1.14, 1.3.3.2, 1.3.99.11), encoded by BN406_00183.
- H2O + 5,6-dihydrouracil <-> H(+) + N-carbamoyl-beta-alaninate in the intracellular. 5,6-Dihydrouracil amidohydrolase (EC 3.5.2.2), encoded by BN406_02303.
- H(+) + CDP + ATP <-> CTP(3-) + ADP in the intracellular. ATP:CDP phosphotransferase (EC 2.7.4.3, 2.7.4.6), encoded by BN406_00899.
- CDP + ADP <-> ATP + CMP in the intracellular. ATP:CMP phosphotransferase (EC 2.7.4.14, 2.7.4.25, 2.7.4.3), encoded by BN406_03385.
- H2O + CMP <-> cytidine + phosphate in the intracellular. Cytidine-5'-monophosphate phosphohydrolase (EC 3.1.3.1, 3.1.3.2, 3.1.3.5), encoded by BN406_01264 or BN406_02660.
- H2O + 5,6-dihydrothymine <-> H(+) + 3-ureido-isobutyrate in the intracellular. 5,6-Dihydrothymine amidohydrolase (EC 3.5.2.2), encoded by BN406_02303.
- H2O + 2',3'-cyclic UMP <-> H(+) + 3'-UMP in the intracellular. 2',3'-Cyclic UMP 3'-nucleotidohydrolase (EC 3.1.4.16), encoded by BN406_01364.
- H2O + 2',3'-cyclic CMP <-> H(+) + 3'-CMP in the intracellular. 2',3'-Cyclic CMP 3'-nucleotidohydrolase (EC 3.1.4.16), encoded by BN406_01364.
- thioredoxin + UDP <-> thioredoxin disulfide + H2O + dUDP in the intracellular. 2'-Deoxyuridine 5'-diphosphate:oxidized-thioredoxin 2'-oxidoreductase (EC 1.17.4.1), encoded by BN406_01288.
- H(+) + thioredoxin disulfide + NADPH <-> thioredoxin + NADP(+) in the intracellular. NADPH:oxidized-thioredoxin oxidoreductase (EC 1.6.4.5, 1.8.1.9), encoded by BN406_01300 or BN406_04803.
- thioredoxin + CDP <-> thioredoxin disulfide + H2O + dCDP in the intracellular. 2'-Deoxycytidine diphosphate:oxidized-thioredoxin 2'-oxidoreductase (EC 1.17.4.1), encoded by BN406_01288.
- dCDP + ADP <-> dCMP(2-) + ATP in the intracellular. ATP:dCMP phosphotransferase (EC 2.7.4.14, 2.7.4.25, 2.7.4.-), encoded by BN406_03385.
- H2O + dCMP(2-) <-> 2'-deoxycytidine + phosphate in the intracellular. 2'-Deoxycytidine 5'-monophosphate phosphohydrolase (EC 3.1.3.-, 3.1.3.5), encoded by BN406_01264 or BN406_02660.
- H2O + dCDP <-> H(+) + dCMP(2-) + phosphate in the intracellular. dCDP nucleotidohydrolase (EC 3.6.1.12, 3.6.1.15, 3.6.1.19, 3.6.1.6, 3.6.1.9), encoded by BN406_03385.

Genes: BN406_01288, BN406_01229, BN406_03385, BN406_01309, BN406_02171, BN406_05921, BN406_01038, BN406_00128, BN406_01037, BN406_00183, BN406_00129, BN406_03375, BN406_00799, BN406_01078, BN406_01079, BN406_01111, BN406_00899, BN406_00156, BN406_01172, BN406_03265, BN406_01264, BN406_02660, BN406_02303, BN406_03262, BN406_03516, BN406_01300, BN406_04803, BN406_00891, BN406_01023, BN406_01338, BN406_03128, BN406_03141, BN406_03305, BN406_03361, BN406_03466, BN406_04940, BN406_03476, BN406_00007, BN406_01339, BN406_02246, BN406_03263, BN406_03264, BN406_01950, BN406_03463, BN406_01198, BN406_01364, BN406_01534